Cardiolipin Biosynthesis CL(i-13:0/i-22:0/i-16:0/a-13:0)[rac] (PW565366)

Organism: Mus musculus
Category: Metabolic
Propagated by homology from PW515625

Reactions among these elements
1. Dihydroxyacetone phosphate + NADH => Glycerol 3-phosphate + NAD; enzyme: Glycerol-3-phosphate dehydrogenase [NAD(+)], cytoplasmic (Gpd1)
2. Isotridecanoyl-CoA + Glycerol 3-phosphate => Coenzyme A + LysoPA(i-13:0/0:0); enzyme: Glycerol-3-phosphate acyltransferase
3. LysoPA(i-13:0/0:0) + Isodocosanoyl-CoA => PA(i-13:0/i-22:0) + Coenzyme A; enzyme: 1-Acyl-sn-glycerol-3-phosphate acyltransferase epsilon
4. Cytidine triphosphate + PA(i-13:0/i-22:0) => Pyrophosphate + CDP-DG(i-13:0/i-22:0); enzyme: Phosphatidate cytidylyltransferase 2
5. CDP-DG(i-13:0/i-22:0) + Glycerol 3-phosphate => PGP(i-13:0/i-22:0) + Cytidine monophosphate; enzyme: CDP-diacylglycerol--glycerol-3-phosphate 3-phosphatidyltransferase, mitochondrial

Proteins
Glycerol-3-phosphate dehydrogenase [NAD(+)], cytoplasmic (Gpd1, P13707); Glycerol-3-phosphate dehydrogenase [NAD(+)], cytoplasmic (Gpd1, Q5DTS5); 1-Acyl-sn-glycerol-3-phosphate acyltransferase epsilon (Agpat5, Q9D1E8); 1-acyl-sn-glycerol-3-phosphate acyltransferase epsilon (Agpat5, Q8CGN6); Phosphatidate cytidylyltransferase 2 (Cds2, Q99L43); Phosphatidate cytidylyltransferase 2 (Cds2, Q6NSU1); CDP-diacylglycerol--glycerol-3-phosphate 3-phosphatidyltransferase, mitochondrial (Pgs1, Q8BHF7); CDP-diacylglycerol--glycerol-3-phosphate 3-phosphatidyltransferase, mitochondrial (Pgs1, Q8R4R7); Phosphatidylglycerophosphatase and protein-tyrosine phosphatase 1 (Ptpmt1, Q66GT5); Phosphatidylglycerophosphatase and protein-tyrosine phosphatase 1 (Ptpmt1, Q9D622); Glycerol-3-phosphate acyltransferase; Cardiolipin synthase

Genes in the diagram
Gpam, Crls1

Metabolites
CDP-DG(i-13:0/i-22:0); CDP-DG(i-16:0/a-13:0); Coenzyme A; Cytidine monophosphate; Cytidine triphosphate; Dihydroxyacetone phosphate; Glycerol 3-phosphate; Hydrogen Ion; Isodocosanoyl-CoA; Isotridecanoyl-CoA; LysoPA(i-13:0/0:0); NAD; NADH; PA(i-13:0/i-22:0); PG(16:0/16:0); PGP(i-13:0/i-22:0); Phosphate; Pyrophosphate; Water

Description
Cardiolipin (CL) is an important component of the inner mitochondrial membrane where it constitutes about 20% of the total lipid composition. It is essential for the optimal function of numerous enzymes that are involved in mitochondrial energy metabolism (Wikipedia). Cardiolipin biosynthesis occurs mainly in the mitochondria, but there also exists an alternative synthesis route for CDP-diacylglycerol that takes place in the endoplasmic reticulum. This second route may supplement this pathway. All membrane-localized enzymes are coloured dark green in the image. First, dihydroxyacetone phosphate (or glycerone phosphate) from glycolysis is used by the cytosolic enzyme glycerol-3-phosphate dehydrogenase [NAD(+)] to synthesize sn-glycerol 3-phosphate. Second, the mitochondrial outer membrane enzyme glycerol-3-phosphate acyltransferase esterifies an acyl-group to the sn-1 position of sn-glycerol 3-phosphate to form 1-acyl-sn-glycerol 3-phosphate (lysophosphatidic acid or LPA). Third, the enzyme 1-acyl-sn-glycerol-3-phosphate acyltransferase converts LPA into phosphatidic acid (PA or 1,2-diacyl-sn-glycerol 3-phosphate) by esterifying an acyl-group to the sn-2 position of the glycerol backbone. PA is then transferred to the inner mitochondrial membrane to continue cardiolipin synthesis. Fourth, magnesium-dependent phosphatidate cytidylyltransferase catalyzes the conversion of PA into CDP-diacylglycerol. Fifth, CDP-diacylglycerol--glycerol-3-phosphate 3-phosphatidyltransferase synthesizes phosphatidylglycerophosphate (PGP). Sixth, phosphatidylglycerophosphatase and protein-tyrosine phosphatase dephosphorylates PGP to form phosphatidylglycerol (PG). Last, cardiolipin synthase catalyzes the synthesis of cardiolipin by transferring a phosphatidyl group from a second CDP-diacylglycerol to PG. It requires a divalent metal cation cofactor.